Methionine and cysteine metabolism in Helicobacter pylori GAM239Bi
Subsystem of AGORA2 Helicobacter pylori GAM239Bi, a genome-scale metabolic model of Helicobacter pylori GAM239Bi, version 2.01. It holds 13 reactions and 11 genes.
Reactions are grouped by the subsystem they have in other AGORA2 strains.

1. 3-Mercaptopyruvate:Cyanide Sulfurtransferase, EC 2.8.1.2
   3-mercaptopyruvate + Sulfite → Pyruvate + thiosulfate(2-)  (cytoplasm)
   Genes: WP_001943687.1 or HMPREF1406_RS09025 or WP_025454184.1

2. 3-Mercaptopyruvate Sulfurtransferase, EC 2.8.1.2
   hydrogen cyanide + 3-mercaptopyruvate → H+ + Pyruvate + thiocyanate  (cytoplasm)
   Genes: WP_025454184.1 or HMPREF1406_RS09025 or WP_001943687.1

3. L-methionine-S-oxide reductase, reversible, EC 1.8.4.13, 1.8.4.14
   L-Methionine Sulfoxide + Reduced thioredoxin ⇌ H2O + L-methionine + Oxidized thioredoxin  (cytoplasm)
   Genes: HMPREF1406_RS05230

4. Methionine Adenosyltransferase, EC 2.5.1.6
   ATP + H2O + L-methionine → S-Adenosyl-L-methionine + phosphate + Diphosphate  (cytoplasm)
   Genes: HMPREF1406_RS05360

5. S-ribosylhomocysteine cleavage enzyme, EC 4.4.1.21
   S-Ribosyl-L-homocysteine → 4,5-dihydroxy-2,3-pentanedione + L-homocysteine  (cytoplasm)
   Genes: HMPREF1406_RS06875

6. Cystathionine Beta-Synthase, EC 4.2.1.22
   L-homocysteine + L-serine → L-cystathionine + H2O  (cytoplasm)
   Genes: 1159034.3.1437_8.peg

7. Cystathionine G-Lyase, EC 4.4.1.1
   L-cystathionine + H2O → 2-Oxobutanoate + L-cysteine + Ammonium  (cytoplasm)
   Genes: HMPREF1406_RS06870

8. O-succinylhomoserine lyase (elimination), reversible, EC 4.2.99.9
   H2O + O-Succinyl-L-homoserine ⇌ 2-Oxobutanoate + H+ + Ammonium + Succinate  (cytoplasm)
   Genes: WP_025454261.1

9. O-succinylhomoserine lyase reversible, EC 4.2.99.9
   L-cysteine + O-Succinyl-L-homoserine ⇌ L-cystathionine + H+ + Succinate  (cytoplasm)
   Genes: WP_025454261.1

10. Cysteine Desulfhydrase, EC 4.4.1.1
   L-cysteine + H2O → Hydrogen sulfide + Ammonium + Pyruvate  (cytoplasm)
   Genes: HMPREF1406_RS06870

11. cysteine synthase, EC 2.5.1.47
   O-Acetyl-L-serine + Hydrogen sulfide → Acetate + L-cysteine + H+  (cytoplasm)
   Genes: 1159034.3.1437_8.peg

12. Serine acetyltransferase (EC 2.3.1.30)
   Acetyl-CoA + L-serine → O-Acetyl-L-serine + CoA  (cytoplasm)
   Genes: 1159034.3.100_1.peg

13. L-Serine Ammonia-Lyase Ec:4.3.1.17
   L-serine → Ammonium + Pyruvate  (cytoplasm)
   Genes: HMPREF1406_RS06765 and HMPREF1406_RS06765